One subsystem of AGORA2 Klebsiella pneumoniae 361 1301, a genome-scale metabolic model of Klebsiella pneumoniae 361 1301, version 2.01: 9 reactions and 17 genes.
Reactions are grouped by the subsystem they have in other AGORA2 strains.

- 4-hydroxybenzoate + H+ ⇌ CO2 + Phenol in the cytoplasm. 4 hydroxybenzoate carboxy lyase phenol forming, encoded by J050_RS12855. MetaNetX MNXR7063.
- Aryl dialkyl phosphate + H2O ⇌ Dialkyl phosphate + H+ + Phenol in the cytoplasm. Aryl dialkyl phosphate hydrolase, encoded by J050_RS14535 or WP_002923203.1.
- 4-nitrophenyl phosphate(2-) + H2O → H+ + phosphate + 4-Hydroxynitrobenzene, p-Nitrophenol in the cytoplasm. 4-Nitrophenyl phosphate phosphohydrolase (EC 3.1.3.1, 3.1.3.2, 3.1.3.41), encoded by WP_004232385.1 or J050_RS09900 or WP_002904854.1 or WP_002904861.1 or WP_002902516.1 or WP_002895889.1 or WP_004151530.1. MetaNetX MNXR6332.
- anthranilate + ATP ⇌ N-Adenylylanthranilate + Diphosphate in the cytoplasm. ATP:anthranilate N-adenylyltransferase, encoded by J050_RS08085.
- 4-Aminobenzoate + 2 H+ + NADPH + O2 → 4-Aminophenol + CO2 + H2O + NADP+ in the cytoplasm. 4-aminobenzoate,NADPH:oxygen oxidoreductase (1-hydroxylating, decarboxylating), encoded by J050_RS22295 or WP_002887467.1.
- 4-Aminobenzoate + 2 H+ + NADH + O2 → 4-Aminophenol + CO2 + H2O + NAD+ in the cytoplasm. 4-aminobenzoate,NADH:oxygen oxidoreductase (1-hydroxylating, decarboxylating), encoded by J050_RS22295 or WP_002887467.1.
- Benzamide + H2O → benzoate + Ammonium in the cytoplasm. Acylamide aminohydrolase (EC 3.5.1.4), encoded by J050_RS05750 or J050_RS04495. MetaNetX MNXR93869.
- Digallate + H2O ⇌ 2 Gallate + H+ in the cytoplasm. Digallate acylhydrolase, encoded by WP_004151556.1.
- Dihydrophloroglucinol + H2O ⇌ 3-Hydroxy-5-oxohexanoate + H+ in the cytoplasm. Dihydrophloroglucinol hydrolase, encoded by J050_RS11000.

Subsystem: Aminobenzoate degradation